Pathway: Amino sugar and nucleotide sugar metabolism - Mycoplasmoides gallisepticum WI01_2001.043-13-2P
KEGG pathway mgw00520
Organism: Mycoplasmoides gallisepticum WI01_2001.043-13-2P (Prokaryotes > Bacteria > Mycoplasmatota > Mycoplasmoides)
The steps and any description are KEGG's general ones. This genome's genes are matched to them by orthology.
Class: Metabolism > Glycan biosynthesis and metabolism

GDP-Man biosynthesis, Fru-6P => GDP-Man (module M01000, partly present):
1) D-Fructose 6-phosphate <=> D-Mannose 6-phosphate. D-Mannose 6-phosphate <=> D-Fructose 6-phosphate (R00772, EC 5.3.1.8). Catalysed by mannose-6-phosphate isomerase: manA (HFMG01WIA_4996).
2) D-Mannose 6-phosphate <=> D-Mannose 1-phosphate (R01818, EC 5.4.2.8). Catalysed by phosphomannomutase: cpsG_manB (HFMG01WIA_4372).
3) D-Mannose 1-phosphate <=> GDP-mannose. Reaction R00885. No gene is listed for this step.

Further reactions:
* alpha-D-Glucose 6-phosphate <=> beta-D-Fructose 6-phosphate (R02740, EC 5.3.1.9). Catalysed by glucose-6-phosphate isomerase: pgi (HFMG01WIA_4804).
* alpha-D-Glucose 6-phosphate <=> D-Fructose 6-phosphate (R13199, EC 5.3.1.9). Catalysed by glucose-6-phosphate isomerase: pgi.
* D-Glucose => alpha-D-Glucose 6-phosphate. Protein N(pi)-phospho-L-histidine + D-Glucose <=> Protein histidine + alpha-D-Glucose 6-phosphate (R02738, EC 2.7.1.199). Catalysed by glucose PTS system EIICBA or EIICB component: ptsG_1 (HFMG01WIA_0997).
